iCTH669 (maranasgroup/ctRBA): Methionine Metabolism
Organism: an organism or community that the file does not name
10 reactions and 11 genes.
The model file names no subsystems; reactions are grouped by the subsystem or pathway that their identifiers have in BiGG, VMH, KEGG or MetaCyc, so a group may be only a fragment of its pathway.

- S Adenosyl homocysteine c + H2O_c -> Adenosine_c + Homocysteine_c in the cytosol. Adenosylhomocysteinase (EC 3.3.1.1), encoded by GenBank_adenosylhomocysteinase_Clo1313_1057. Rhea 21708, 21709, 21710, 21711; KEGG R00192; MetaNetX MNXR578.
- 5 Methyltetrahydrofolate c + Homocysteine_c -> L Methionine c + Tetrahydrofolate_c in the cytosol. Methionine synthase (EC 2.1.1.13), encoded by GenBank_glycoside_hydrolase_family_13_domain_protein_Clo1313_1588 or GenBank_Dockerin_type_1_Clo1313_1587 or GenBank_Vitamin_B12_dependent_methionine_synthase_activation_region_Clo1313_1582 or GenBank_homocysteine_S__methyltransferase_Clo1313_1581 or GenBank_cobalamin_B12__binding_domain_protein_Clo1313_0372. Rhea 11172, 11173, 11174, 11175; KEGG R00946; MetaNetX MNXR3495.
- ATP_c + H2O_c + L Methionine c -> S Adenosyl L methionine c + Phosphate_c + PPi_c in the cytosol. Methionine adenosyltransferase (EC 2.5.1.6), encoded by GenBank_S__adenosylmethionine_synthetase_Clo1313_2924. Rhea 21080, 21081, 21082, 21083; KEGG R00177; MetaNetX MNXR3487.
- Homocysteine_c + 5 Methyltetrahydropteroyltri L glutamate c -> L Methionine c + Tetrahydropteroyltri L glutamate c in the cytosol. 5-methyltetrahydropteroyltriglutamate---homocysteine S-methyltransferase (EC 2.1.1.14), encoded by GenBank_homocysteine_S__methyltransferase_Clo1313_1581. Rhea 21196, 21197, 21198, 21199; KEGG R04405; MetaNetX MNXR7613.
- L Homoserine c + Succinyl CoA c -> CoA_c + O Succinyl L homoserine c in the cytosol. Homoserine O-succinyltransferase (EC 2.3.1.46), encoded by GenBank_homoserine_O__succinyltransferase_Clo1313_2537. Rhea 22008, 22009, 22010, 22011; KEGG R01777; MetaNetX MNXR3051.
- Acetyl CoA c + L Homoserine c <-> O Acetyl L homoserine c + CoA_c in the cytosol. Homoserine O trans acetylase (EC 2.3.1.31), encoded by GenBank_homoserine_O__succinyltransferase_Clo1313_2537. Rhea 13701, 13702, 13703, 13704; KEGG  R01776; MetaNetX MNXR100736.
- O Acetyl L homoserine c + H2S_c -> Acetate_c + Homocysteine_c in the cytosol. O-acetyl-L-homoserine:hydrogen sulfide S-(3-amino-3-carboxypropyl)transferase (EC 2.5.1.49), encoded by GenBank_O__acetylhomoserine/O__acetylserine_sulfhydrylase_Clo1313_2534 or GenBank_Cysteine_synthase_Clo1313_2335. Rhea 27822, 27823, 27824, 27825; KEGG R01287; MetaNetX MNXR30666.
- O Acetyl L homoserine c + L Cysteine c <-> Acetate_c + Cystathionine_c + H plus c in the cytosol. O-Acetyl-L-homoserine succinate-lyase (EC 2.5.1.48), encoded by GenBank_Cys/Met_metabolism_pyridoxal__phosphate__dependent_protein_Clo1313_0388. KEGG R03217.
- Cystathionine_c + H plus c + Succinate_c <-> L Cysteine c + O Succinyl L homoserine c in the cytosol. O-Succinyl-L-homoserine succinate-lyase (adding cysteine) (EC 2.5.1.48), encoded by GenBank_Cys/Met_metabolism_pyridoxal__phosphate__dependent_protein_Clo1313_0388. KEGG R03260.
- H2S_c + O Succinyl L homoserine c -> Homocysteine_c + Succinate_c in the cytosol. O-succinyl-L-homoserine succinate-lyase (adding hydrogen sulfide) (EC 2.5.1.48, 2.5.1.-), encoded by GenBank_Cys/Met_metabolism_pyridoxal__phosphate__dependent_protein_Clo1313_0388.